# Cardiolipin Biosynthesis CL(22:5(7Z,10Z,13Z,16Z,19Z)/18:4(6Z,9Z,12Z,15Z)/18:2(9Z,12Z)/18:1(9Z)) (SMP0327420)

Organism: Mus musculus
Category: Metabolite Pathway / Metabolic

## Summary
Cardiolipin (CL) is an important component of the inner mitochondrial membrane where it constitutes about 20% of the total lipid composition. It is essential for the optimal function of numerous enzymes that are involved in mitochondrial energy metabolism (Wikipedia). Cardiolipin biosynthesis occurs mainly in the mitochondria, but there also exists an alternative synthesis route for CDP-diacylglycerol that takes place in the endoplasmic reticulum. This second route may supplement this pathway. All membrane-localized enzymes are coloured dark green in the image. First, dihydroxyacetone phosphate (or glycerone phosphate) from glycolysis is used by the cytosolic enzyme glycerol-3-phosphate dehydrogenase [NAD(+)] to synthesize sn-glycerol 3-phosphate. Second, the mitochondrial outer membrane enzyme glycerol-3-phosphate acyltransferase esterifies an acyl-group to the sn-1 position of sn-glycerol 3-phosphate to form 1-acyl-sn-glycerol 3-phosphate (lysophosphatidic acid or LPA). Third, the enzyme 1-acyl-sn-glycerol-3-phosphate acyltransferase converts LPA into phosphatidic acid (PA or 1,2-diacyl-sn-glycerol 3-phosphate) by esterifying an acyl-group to the sn-2 position of the glycerol backbone. PA is then transferred to the inner mitochondrial membrane to continue cardiolipin synthesis. Fourth, magnesium-dependent phosphatidate cytidylyltransferase catalyzes the conversion of PA into CDP-diacylglycerol. Fifth, CDP-diacylglycerol--glycerol-3-phosphate 3-phosphatidyltransferase synthesizes phosphatidylglycerophosphate (PGP). Sixth, phosphatidylglycerophosphatase and protein-tyrosine phosphatase dephosphorylates PGP to form phosphatidylglycerol (PG). Last, cardiolipin synthase catalyzes the synthesis of cardiolipin by transferring a phosphatidyl group from a second CDP-diacylglycerol to PG. It requires a divalent metal cation cofactor.

## Proteins
Glycerol-3-phosphate dehydrogenase [NAD(+)], cytoplasmic (Gpd1, P13707); Glycerol-3-phosphate dehydrogenase [NAD(+)], cytoplasmic (Gpd1, Q5DTS5); 1-Acyl-sn-glycerol-3-phosphate acyltransferase epsilon (Agpat5, Q9D1E8); 1-acyl-sn-glycerol-3-phosphate acyltransferase epsilon (Agpat5, Q8CGN6); Phosphatidate cytidylyltransferase 2 (Cds2, Q99L43); Phosphatidate cytidylyltransferase 2 (Cds2, Q6NSU1); CDP-diacylglycerol--glycerol-3-phosphate 3-phosphatidyltransferase, mitochondrial (Pgs1, Q8BHF7); CDP-diacylglycerol--glycerol-3-phosphate 3-phosphatidyltransferase, mitochondrial (Pgs1, Q8R4R7); Phosphatidylglycerophosphatase and protein-tyrosine phosphatase 1 (Ptpmt1, Q66GT5); Phosphatidylglycerophosphatase and protein-tyrosine phosphatase 1 (Ptpmt1, Q9D622); Glycerol-3-phosphate acyltransferase; Cardiolipin synthase

## Genes in the diagram
Gpam, Crls1

## Metabolites
CDP-DG(18:2(9Z,12Z)/18:1(9Z)); Clupanodonoyl-CoA; Coenzyme A; Cytidine monophosphate; Cytidine triphosphate; Dihydroxyacetone phosphate; Glycerol 3-phosphate; Hydrogen Ion; LysoPA(22:5(7Z,10Z,13Z,16Z,19Z)/0:0); NAD; NADH; PA(22:5(7Z,10Z,13Z,16Z,19Z)/18:4(6Z,9Z,12Z,15Z)); PG(16:0/16:0); Phosphate; Pyrophosphate; Stearidonoyl-CoA; Water

## Reactions among these elements
1. Dihydroxyacetone phosphate + NADH => Glycerol 3-phosphate + NAD; catalysed by Glycerol-3-phosphate dehydrogenase [NAD(+)], cytoplasmic (Gpd1)
2. Clupanodonoyl-CoA + Glycerol 3-phosphate => Coenzyme A + LysoPA(22:5(7Z,10Z,13Z,16Z,19Z)/0:0); catalysed by Glycerol-3-phosphate acyltransferase (Gpam)

## References
PMID 3027100, PMID 3755721, PMID 3015943, PMID 1721057, PMID 16682971, PMID 16141072